# Cardiolipin Biosynthesis CL(i-13:0/16:0/a-21:0/i-24:0) (SMP0315481)

Organism: Mus musculus
Category: Metabolite Pathway / Metabolic

## Description
Cardiolipin (CL) is an important component of the inner mitochondrial membrane where it constitutes about 20% of the total lipid composition. It is essential for the optimal function of numerous enzymes that are involved in mitochondrial energy metabolism (Wikipedia). Cardiolipin biosynthesis occurs mainly in the mitochondria, but there also exists an alternative synthesis route for CDP-diacylglycerol that takes place in the endoplasmic reticulum. This second route may supplement this pathway. All membrane-localized enzymes are coloured dark green in the image. First, dihydroxyacetone phosphate (or glycerone phosphate) from glycolysis is used by the cytosolic enzyme glycerol-3-phosphate dehydrogenase [NAD(+)] to synthesize sn-glycerol 3-phosphate. Second, the mitochondrial outer membrane enzyme glycerol-3-phosphate acyltransferase esterifies an acyl-group to the sn-1 position of sn-glycerol 3-phosphate to form 1-acyl-sn-glycerol 3-phosphate (lysophosphatidic acid or LPA). Third, the enzyme 1-acyl-sn-glycerol-3-phosphate acyltransferase converts LPA into phosphatidic acid (PA or 1,2-diacyl-sn-glycerol 3-phosphate) by esterifying an acyl-group to the sn-2 position of the glycerol backbone. PA is then transferred to the inner mitochondrial membrane to continue cardiolipin synthesis. Fourth, magnesium-dependent phosphatidate cytidylyltransferase catalyzes the conversion of PA into CDP-diacylglycerol. Fifth, CDP-diacylglycerol--glycerol-3-phosphate 3-phosphatidyltransferase synthesizes phosphatidylglycerophosphate (PGP). Sixth, phosphatidylglycerophosphatase and protein-tyrosine phosphatase dephosphorylates PGP to form phosphatidylglycerol (PG). Last, cardiolipin synthase catalyzes the synthesis of cardiolipin by transferring a phosphatidyl group from a second CDP-diacylglycerol to PG. It requires a divalent metal cation cofactor.

## References
PMID 3027100, PMID 3755721, PMID 3015943, PMID 1721057, PMID 16682971, PMID 16141072